Escherichia coli str. K-12 substr. MG1655 merged with RP_model_1_1 (brsynth/rptools): seed:Acetyl-CoA fermentation to Butyrate/CrotonoylCoA to ButanoylCoA
Organism: Escherichia coli K-12
5 reactions and 7 genes.
The model file names no subsystems; reactions are grouped by the subsystem or pathway that their identifiers have in BiGG, VMH, KEGG or MetaCyc, so a group may be only a fragment of its pathway.

1. R2460D271, EC 4.2.1.150, 4.2.1.17, 4.2.1.55
   H2O + (2E)-butenoyl-CoA <=> (3S)-hydroxybutanoyl-CoA  (cytoplasm)
   Genes: FADB_ECOLI or FADJ_ECOLI

2. RDE884053, EC 1.1.1.35
   (3S)-hydroxybutanoyl-CoA + NAD(+) => H(+) + NADH + acetoacetyl-CoA  (cytoplasm)
   Genes: FADB_ECOLI or FADJ_ECOLI

3. R43732CB3_1, EC 2.3.1.9
   CoA + acetoacetyl-CoA <=> 2 acetyl-CoA  (cytoplasm)
   Genes: ATOB_ECOLI

4. R7329CB84, EC 2.8.3.1, 2.8.3.8
   acetyl-CoA + butanoate => butanoyl-CoA + acetate  (cytoplasm)
   Genes: ATOA_ECOLI and ATOD_ECOLI

5. R43732CB3_2, EC 2.3.1.9
   CoA + acetoacetyl-CoA => 2 acetyl-CoA  (cytoplasm)
   Genes: FADA_ECOLI or FADI_ECOLI

Genes: FADB_ECOLI, FADJ_ECOLI, ATOB_ECOLI, FADA_ECOLI, FADI_ECOLI, ATOA_ECOLI, ATOD_ECOLI